Nucleotide metabolism - Cytobacillus gottheilii
KEGG pathway cgot01232
Organism: Cytobacillus gottheilii (Prokaryotes > Bacteria > Bacilli > Cytobacillus)
Derived from the reference map by orthology, which does not show that the pathway is active here.
Only part of this genome's gene assignments is listed here.
Class: Pathway map

Deoxyribonucleotide biosynthesis, ADP/GDP/CDP/UDP => dATP/dGTP/dCTP/dUTP (module M00053, complete in this genome):
Step 1: ADP => dADP. dADP + Thioredoxin disulfide + H2O <=> Thioredoxin + ADP (R02017, EC 1.17.4.1). Catalysed by ribonucleoside-diphosphate reductase alpha chain: J1899_07945, J1899_13180; ribonucleoside-diphosphate reductase beta chain: J1899_07950, J1899_13175.
Step 2: dADP <=> dATP. ATP + dADP <=> ADP + dATP (R01137, EC 2.7.4.6). Catalysed by nucleoside-diphosphate kinase: ndk (J1899_14170).
Step 3: New starting compound: GDP => dGDP. dGDP + Thioredoxin disulfide + H2O <=> GDP + Thioredoxin (R02019, EC 1.17.4.1). Catalysed by ribonucleoside-diphosphate reductase alpha chain: J1899_07945, J1899_13180; ribonucleoside-diphosphate reductase beta chain: J1899_07950, J1899_13175.
Step 4: dGDP <=> dGTP. ATP + dGDP <=> ADP + dGTP (R01857, EC 2.7.4.6). Catalysed by nucleoside-diphosphate kinase: ndk.
Step 5: New starting compound: CDP => dCDP. dCDP + Thioredoxin disulfide + H2O <=> Thioredoxin + CDP (R02024, EC 1.17.4.1). Catalysed by ribonucleoside-diphosphate reductase alpha chain: J1899_07945, J1899_13180; ribonucleoside-diphosphate reductase beta chain: J1899_07950, J1899_13175.
Step 6: dCDP <=> dCTP. ATP + dCDP <=> ADP + dCTP (R02326, EC 2.7.4.6). Catalysed by nucleoside-diphosphate kinase: ndk.
Step 7: New starting compound: UDP <=> dUDP. dUDP + Thioredoxin disulfide + H2O <=> Thioredoxin + UDP (R02018, EC 1.17.4.1). Catalysed by ribonucleoside-diphosphate reductase alpha chain: J1899_07945, J1899_13180; ribonucleoside-diphosphate reductase beta chain: J1899_07950, J1899_13175.
Step 8: dUDP <=> dUTP. ATP + dUDP <=> ADP + dUTP (R02331, EC 2.7.4.6). Catalysed by nucleoside-diphosphate kinase: ndk.

Guanine ribonucleotide biosynthesis, IMP => GDP,GTP (module M00050, complete in this genome):
Step 1: IMP => Xanthosine 5'-phosphate. IMP + NAD+ + H2O <=> Xanthosine 5'-phosphate + NADH + H+ (R01130, EC 1.1.1.205). Catalysed by IMP dehydrogenase: guaB (J1899_00075).
Step 2: Xanthosine 5'-phosphate => GMP. ATP + Xanthosine 5'-phosphate + Ammonia <=> AMP + Diphosphate + GMP (R01230, EC 6.3.5.2). Catalysed by GMP synthase (glutamine-hydrolysing): guaA (J1899_02580). Alternatively: ATP + Xanthosine 5'-phosphate + L-Glutamine + H2O <=> AMP + Diphosphate + GMP + L-Glutamate (R01231, EC 6.3.5.2). Catalysed by GMP synthase (glutamine-hydrolysing): guaA.
Step 3: GMP <=> GDP. ATP + GMP <=> ADP + GDP (R00332, EC 2.7.4.8). Catalysed by guanylate kinase: gmk (J1899_09360).
Step 4: GDP <=> GTP. ATP + GDP <=> ADP + GTP (R00330, EC 2.7.4.6). Catalysed by nucleoside-diphosphate kinase: ndk.

Pyrimidine ribonucleotide biosynthesis, UMP => UDP/UTP,CDP/CTP (module M00052, complete in this genome):
Step 1: UMP <=> UDP. ATP + UMP <=> ADP + UDP (R00158, EC 2.7.4.22). Catalysed by uridylate kinase: J1899_09820.
Step 2: UDP <=> UTP. ATP + UDP <=> ADP + UTP (R00156, EC 2.7.4.6). Catalysed by nucleoside-diphosphate kinase: ndk.
Step 3: UTP => CTP. ATP + UTP + Ammonia <=> ADP + Orthophosphate + CTP (R00571, EC 6.3.4.2). Catalysed by CTP synthase: J1899_21060. Alternatively: ATP + UTP + L-Glutamine + H2O <=> ADP + Orthophosphate + CTP + L-Glutamate (R00573, EC 6.3.4.2). Catalysed by CTP synthase: J1899_21060.
Step 4: CTP <=> CDP. ATP + CDP <=> ADP + CTP (R00570, EC 2.7.4.6). Catalysed by nucleoside-diphosphate kinase: ndk.

Pyrimidine deoxyribonucleotide biosynthesis, UDP => dTTP (module M00938, partly present):
Step 1: UDP <=> dUDP. Reaction R02018 (J1899_07945, J1899_13180, J1899_07950, J1899_13175), as in step 7 of module M00053.
Step 2: dUDP <=> dUTP. Reaction R02331 (ndk), as in step 8 of module M00053.
Step 3: dUTP => dUMP. Reaction R02100.
Step 4: dUMP => dTMP. dUMP + 5,10-Methylenetetrahydrofolate <=> Dihydrofolate + dTMP (R02101, EC 2.1.1.45). Catalysed by thymidylate synthase: J1899_07975, J1899_13595.
Step 5: dTMP => dTDP. ATP + dTMP <=> ADP + dTDP (R02094, EC 2.7.4.9). Catalysed by dTMP kinase: J1899_00195.
Step 6: dTDP <=> dTTP. ATP + dTDP <=> ADP + dTTP (R02093, EC 2.7.4.6). Catalysed by nucleoside-diphosphate kinase: ndk.

Adenine ribonucleotide degradation, AMP => Urate (module M00958, partly present):
Step 1: AMP => IMP. Reaction R00181.
Step 2: IMP => Inosine. IMP + H2O <=> Inosine + Orthophosphate (R01126, EC 3.1.3.5). Catalysed by 5'-nucleotidase / UDP-sugar diphosphatase: J1899_16490.
Step 3: From the substrate of step 1: AMP => Adenosine. AMP + H2O <=> Adenosine + Orthophosphate (R00183, EC 3.1.3.5). Catalysed by 5'-nucleotidase / UDP-sugar diphosphatase: J1899_16490.
Step 4: Adenosine => Inosine. Adenosine + H2O <=> Inosine + Ammonia (R01560, EC 3.5.4.4). Catalysed by purine-nucleoside/S-methyl-5'-thioadenosine phosphorylase / adenosine deaminase: pgeF (J1899_09235).
Step 5: Inosine <=> Hypoxanthine. Inosine + Orthophosphate <=> Hypoxanthine + alpha-D-Ribose 1-phosphate (R01863, EC 2.4.2.1). Catalysed by purine-nucleoside phosphorylase: J1899_14510; purine-nucleoside phosphorylase: deoD (J1899_13410); purine-nucleoside/S-methyl-5'-thioadenosine phosphorylase / adenosine deaminase: pgeF.
Step 6: Hypoxanthine => Xanthine. Reaction R01768 or R01769.
Step 7: Xanthine => Urate. Reaction R02103 or R02107.

Adenine ribonucleotide biosynthesis, IMP => ADP,ATP (module M00049, partly present):
Step 1: IMP => N6-(1,2-Dicarboxyethyl)-AMP. Reaction R01135.
Step 2: N6-(1,2-Dicarboxyethyl)-AMP => AMP. N6-(1,2-Dicarboxyethyl)-AMP <=> Fumarate + AMP (R01083, EC 4.3.2.2). Catalysed by adenylosuccinate lyase: purB (J1899_02635).
Step 3: AMP <=> ADP. ATP + AMP <=> 2 ADP (R00127, EC 2.7.4.3). Catalysed by adenylate kinase: J1899_00825.
Step 4: ADP <=> ATP. ATP + NDP <=> ADP + Nucleoside triphosphate (R00331, EC 2.7.4.6). Catalysed by nucleoside-diphosphate kinase: ndk.

Guanine ribonucleotide degradation, GMP => Urate (module M00959, partly present):
Step 1: GMP => Guanosine. GMP + H2O <=> Guanosine + Orthophosphate (R01227, EC 3.1.3.5). Catalysed by 5'-nucleotidase / UDP-sugar diphosphatase: J1899_16490.
Step 2: Guanosine <=> Guanine. Guanosine + Orthophosphate <=> Guanine + alpha-D-Ribose 1-phosphate (R02147, EC 2.4.2.1). Catalysed by purine-nucleoside phosphorylase: J1899_14510; purine-nucleoside phosphorylase: deoD; purine-nucleoside/S-methyl-5'-thioadenosine phosphorylase / adenosine deaminase: pgeF.
Step 3: Guanine => Xanthine. Guanine + H2O <=> Xanthine + Ammonia (R01676, EC 3.5.4.3). Catalysed by guanine deaminase: guaD (J1899_21820).
Step 4: Xanthine => Urate. Reaction R02103 or R02107.

Further reactions:
- Adenine <=> AMP. AMP + Diphosphate <=> Adenine + 5-Phospho-alpha-D-ribose 1-diphosphate (R00190, EC 2.4.2.7). Catalysed by adenine phosphoribosyltransferase: J1899_15965.
- Adenine => Hypoxanthine. Adenine + H2O <=> Hypoxanthine + Ammonia (R01244, EC 3.5.4.2). Catalysed by adenine deaminase: ade (J1899_01635), J1899_02690.
- Hypoxanthine => IMP. IMP + Diphosphate <=> Hypoxanthine + 5-Phospho-alpha-D-ribose 1-diphosphate (R01132, EC 2.4.2.8). Catalysed by hypoxanthine phosphoribosyltransferase: hpt (J1899_00405).
- GMP => IMP. IMP + Ammonia + NADP+ <=> GMP + NADPH + H+ (R01134, EC 1.7.1.7). Catalysed by GMP reductase: guaC (J1899_21550).
- Deoxyguanosine => dGMP. ATP + Deoxyguanosine <=> ADP + dGMP (R01967, EC 2.7.1.113). Catalysed by deoxyguanosine kinase: J1899_00110.
- dGMP => Deoxyguanosine. dGMP + H2O <=> Deoxyguanosine + Orthophosphate (R01968, EC 3.1.3.5). Catalysed by 5'-nucleotidase / UDP-sugar diphosphatase: J1899_16490.
- Deoxyguanosine <=> Guanine. Deoxyguanosine + Orthophosphate <=> Guanine + 2-Deoxy-D-ribose 1-phosphate (R01969, EC 2.4.2.1). Catalysed by purine-nucleoside phosphorylase: J1899_14510; purine-nucleoside phosphorylase: deoD.
- Guanine => GMP. GMP + Diphosphate <=> Guanine + 5-Phospho-alpha-D-ribose 1-diphosphate (R01229, EC 2.4.2.22, 2.4.2.8). Catalysed by hypoxanthine phosphoribosyltransferase: hpt; xanthine phosphoribosyltransferase: J1899_13840.
- dGMP <=> dGDP. ATP + dGMP <=> ADP + dGDP (R02090, EC 2.7.4.8). Catalysed by guanylate kinase: gmk.
- Uracil => UMP. UMP + Diphosphate <=> Uracil + 5-Phospho-alpha-D-ribose 1-diphosphate (R00966, EC 2.4.2.9). Catalysed by uracil phosphoribosyltransferase: upp (J1899_20930); pyrimidine operon attenuation protein / uracil phosphoribosyltransferase: pyrR (J1899_09285).
- UMP => Uridine. UMP + H2O <=> Uridine + Orthophosphate (R00963, EC 3.1.3.5). Catalysed by 5'-nucleotidase / UDP-sugar diphosphatase: J1899_16490.
- Uridine => UMP. ATP + Uridine <=> ADP + UMP (R00964, EC 2.7.1.48). Catalysed by uridine kinase: J1899_10585, udk (J1899_15765).
- Uridine => UMP. GTP + Uridine <=> GDP + UMP (R00968, EC 2.7.1.48). Catalysed by uridine kinase: J1899_10585, udk.
- Uridine <=> Uracil. Uridine + Orthophosphate <=> Uracil + alpha-D-Ribose 1-phosphate (R01876, EC 2.4.2.2). Catalysed by pyrimidine-nucleoside phosphorylase: J1899_14505.
- CMP => Cytidine. CMP + H2O <=> Cytidine + Orthophosphate (R00511, EC 3.1.3.5). Catalysed by 5'-nucleotidase / UDP-sugar diphosphatase: J1899_16490.
- Cytidine => CMP. ATP + Cytidine <=> ADP + CMP (R00513, EC 2.7.1.48). Catalysed by uridine kinase: J1899_10585, udk.
- CMP <=> CDP. ATP + CMP <=> ADP + CDP (R00512, EC 2.7.4.25). Catalysed by CMP/dCMP kinase: J1899_14265.
- Cytidine => CMP. GTP + Cytidine <=> GDP + CMP (R00517, EC 2.7.1.48). Catalysed by uridine kinase: J1899_10585, udk.
- Cytidine => Uridine. Cytidine + H2O <=> Uridine + Ammonia (R01878, EC 3.5.4.5). Catalysed by cytidine deaminase: J1899_15360.
- Cytidine <=> Cytosine. Cytidine + Orthophosphate <=> Cytosine + alpha-D-Ribose 1-phosphate (R02296, EC 2.4.2.2). Catalysed by pyrimidine-nucleoside phosphorylase: J1899_14505.
- dCMP => dUMP. dCMP + H2O <=> dUMP + Ammonia (R01663, EC 3.5.4.12). Catalysed by dCMP deaminase: J1899_15510.
- dUMP => dUDP. ATP + dUMP <=> ADP + dUDP (R02098, EC 2.7.4.9). Catalysed by dTMP kinase: J1899_00195.
- dUMP => Deoxyuridine. dUMP + H2O <=> Deoxyuridine + Orthophosphate (R02102, EC 3.1.3.5). Catalysed by 5'-nucleotidase / UDP-sugar diphosphatase: J1899_16490.
- Deoxyuridine => dUMP. ATP + Deoxyuridine <=> ADP + dUMP (R02099, EC 2.7.1.21). Catalysed by thymidine kinase: J1899_21015.
- dCMP => Deoxycytidine. dCMP + H2O <=> Deoxycytidine + Orthophosphate (R01664, EC 3.1.3.5). Catalysed by 5'-nucleotidase / UDP-sugar diphosphatase: J1899_16490.
- Deoxycytidine => dCMP. ATP + Deoxycytidine <=> ADP + dCMP (R01666, EC 2.7.1.74). Catalysed by deoxyadenosine/deoxycytidine kinase: J1899_00105.
- dCMP <=> dCDP. ATP + dCMP <=> ADP + dCDP (R01665, EC 2.7.4.25). Catalysed by CMP/dCMP kinase: J1899_14265.
- Deoxycytidine => Deoxyuridine. Deoxycytidine + H2O <=> Deoxyuridine + Ammonia (R02485, EC 3.5.4.5). Catalysed by cytidine deaminase: J1899_15360.
- dTMP => Thymidine. dTMP + H2O <=> Thymidine + Orthophosphate (R01569, EC 3.1.3.5). Catalysed by 5'-nucleotidase / UDP-sugar diphosphatase: J1899_16490.
- Thymidine => dTMP. ATP + Thymidine <=> ADP + dTMP (R01567, EC 2.7.1.21). Catalysed by thymidine kinase: J1899_21015.
- Thymidine <=> Thymine. Thymidine + Orthophosphate <=> Thymine + 2-Deoxy-D-ribose 1-phosphate (R01570, EC 2.4.2.2). Catalysed by pyrimidine-nucleoside phosphorylase: J1899_14505.
- dTTP => dTMP. dTTP + H2O <=> dTMP + Diphosphate (R11323, EC 3.6.1.-). Catalysed by nucleoside triphosphate pyrophosphatase: maf (J1899_16180).
- Inosine => Hypoxanthine. Inosine + H2O <=> Hypoxanthine + D-Ribose (R01770, EC 3.2.2.1). Catalysed by purine nucleosidase: J1899_13560.
- Adenosine => Adenine. Adenosine + H2O <=> Adenine + D-Ribose (R01245, EC 3.2.2.1). Catalysed by purine nucleosidase: J1899_13560.
- Adenosine <=> Adenine. Adenosine + Orthophosphate <=> Adenine + alpha-D-Ribose 1-phosphate (R01561, EC 2.4.2.1). Catalysed by purine-nucleoside phosphorylase: J1899_14510; purine-nucleoside phosphorylase: deoD; purine-nucleoside/S-methyl-5'-thioadenosine phosphorylase / adenosine deaminase: pgeF.
- Xanthine => Xanthosine 5'-phosphate. Xanthosine 5'-phosphate + Diphosphate <=> Xanthine + 5-Phospho-alpha-D-ribose 1-diphosphate (R02142, EC 2.4.2.22, 2.4.2.8). Catalysed by hypoxanthine phosphoribosyltransferase: hpt; xanthine phosphoribosyltransferase: J1899_13840.
- Xanthosine 5'-phosphate => Xanthosine. Xanthosine 5'-phosphate + H2O <=> Xanthosine + Orthophosphate (R02719, EC 3.1.3.5). Catalysed by 5'-nucleotidase / UDP-sugar diphosphatase: J1899_16490.
- Xanthosine => Xanthine. Xanthosine + H2O <=> Xanthine + D-Ribose (R02143, EC 3.2.2.1). Catalysed by purine nucleosidase: J1899_13560.
- Xanthosine <=> Xanthine. Xanthosine + Orthophosphate <=> Xanthine + alpha-D-Ribose 1-phosphate (R02297, EC 2.4.2.1). Catalysed by purine-nucleoside phosphorylase: J1899_14510; purine-nucleoside phosphorylase: deoD.
- ATP => dATP. ATP + Formate <=> dATP + CO2 + H2O (R11634, EC 1.1.98.6). Catalysed by ribonucleoside-triphosphate reductase (formate): J1899_11840.
- GTP => dGTP. GTP + Formate <=> dGTP + CO2 + H2O (R11633, EC 1.1.98.6). Catalysed by ribonucleoside-triphosphate reductase (formate): J1899_11840.
- UTP => UMP. UTP + H2O <=> UMP + Diphosphate (R00662, EC 3.6.1.-). Catalysed by nucleoside triphosphate pyrophosphatase: maf.
- UTP => dUTP. UTP + Formate <=> dUTP + CO2 + H2O (R11635, EC 1.1.98.6). Catalysed by ribonucleoside-triphosphate reductase (formate): J1899_11840.
- CTP => CMP. CTP + H2O <=> CMP + Diphosphate (R00515, EC 3.6.1.-). Catalysed by nucleoside triphosphate pyrophosphatase: maf.
- CTP => dCTP. CTP + Formate <=> dCTP + CO2 + H2O (R11636, EC 1.1.98.6). Catalysed by ribonucleoside-triphosphate reductase (formate): J1899_11840.
- Guanosine => Guanine. Guanosine + H2O <=> Guanine + D-Ribose (R01677, EC 3.2.2.1). Catalysed by purine nucleosidase: J1899_13560.
- XTP => Xanthosine 5'-phosphate. XTP + H2O <=> Xanthosine 5'-phosphate + Diphosphate (R02720, EC 3.6.1.66). Catalysed by XTP/dITP diphosphohydrolase: J1899_16445.
- dIDP <=> dITP. ATP + dIDP <=> ADP + dITP (R03530, EC 2.7.4.6). Catalysed by nucleoside-diphosphate kinase: ndk.
- dITP => 2'-Deoxyinosine 5'-phosphate. dITP + H2O <=> 2'-Deoxyinosine 5'-phosphate + Diphosphate (R03531, EC 3.6.1.66). Catalysed by XTP/dITP diphosphohydrolase: J1899_16445.
- 2'-Deoxyinosine 5'-phosphate => Deoxyinosine. 2'-Deoxyinosine 5'-phosphate + H2O <=> Deoxyinosine + Orthophosphate (R12958, EC 3.1.3.5). Catalysed by 5'-nucleotidase / UDP-sugar diphosphatase: J1899_16490.
- Deoxyinosine <=> Hypoxanthine. Deoxyinosine + Orthophosphate <=> Hypoxanthine + 2-Deoxy-D-ribose 1-phosphate (R02748, EC 2.4.2.1). Catalysed by purine-nucleoside phosphorylase: J1899_14510; purine-nucleoside phosphorylase: deoD.
- XTP => XDP. XTP + H2O <=> XDP + Orthophosphate (R12589, EC 3.6.1.73). Catalysed by inosine/xanthosine triphosphatase: J1899_17200.
- ITP => IDP. ITP + H2O <=> IDP + Orthophosphate (R00719, EC 3.6.1.73). Catalysed by inosine/xanthosine triphosphatase: J1899_17200.
- IDP <=> ITP. ATP + IDP <=> ADP + ITP (R00722, EC 2.7.4.6). Catalysed by nucleoside-diphosphate kinase: ndk.
- dAMP <=> dADP. ATP + dAMP <=> ADP + dADP (R01547, EC 2.7.4.3). Catalysed by adenylate kinase: J1899_00825.
- dAMP => Deoxyadenosine. dAMP + H2O <=> Deoxyadenosine + Orthophosphate (R02088, EC 3.1.3.5). Catalysed by 5'-nucleotidase / UDP-sugar diphosphatase: J1899_16490.
- Deoxyadenosine => dAMP. ATP + Deoxyadenosine <=> ADP + dAMP (R02089, EC 2.7.1.76). Catalysed by deoxyadenosine/deoxycytidine kinase: J1899_00105.
- Deoxyadenosine <=> Adenine. Deoxyadenosine + Orthophosphate <=> Adenine + 2-Deoxy-D-ribose 1-phosphate (R02557, EC 2.4.2.1). Catalysed by purine-nucleoside phosphorylase: J1899_14510; purine-nucleoside phosphorylase: deoD.

Modules complete in this genome:
- Guanine ribonucleotide biosynthesis, IMP => GDP,GTP (M00050)
- Pyrimidine ribonucleotide biosynthesis, UMP => UDP/UTP,CDP/CTP (M00052)
- Deoxyribonucleotide biosynthesis, ADP/GDP/CDP/UDP => dATP/dGTP/dCTP/dUTP (M00053)
